One subsystem of redball (asaldivar93/haematococcus_lacustris), a genome-scale metabolic model of an organism or community that the file does not name: 3 reactions and 3 genes.

1. malate dehydrogenase, chloroplast, EC 1.1.1.299, 1.1.1.37
   H+ + NADH + Oxaloacetate → L-Malate + NAD+  (chloroplast)
   Genes: KAJ9504632.1 or KAJ9515540.1 or KAJ9523414.1

2. malate dehydrogenase, mitochondrial, EC 1.1.1.299, 1.1.1.37
   H+ + NADH + Oxaloacetate ⇌ L-Malate + NAD+  (mitochondrion)
   Genes: KAJ9504632.1 or KAJ9515540.1 or KAJ9523414.1

3. malate dehydrogenase (NAD)
   H+ + NADH + Oxaloacetate ⇌ L-Malate + NAD+  (glyoxysome)
   Genes: KAJ9504632.1 or KAJ9515540.1 or KAJ9523414.1

Genes: KAJ9504632.1, KAJ9515540.1, KAJ9523414.1

Subsystem: G_TCA cycle;Carbon fixation;CO2 fixation